Transport, extracellular in Staphylococcus aureus PM1 (part 1 of 2)
Subsystem of AGORA2 Staphylococcus aureus PM1, a genome-scale metabolic model of Staphylococcus aureus PM1, version 2.01. It holds 191 reactions and 151 genes.

- 2-Oxobutanoate [extracellular space] + proton [extracellular space] <=> 2-Oxobutanoate [cytosol] + proton [cytosol]. 2-Oxobutanoate transport via proton symport, reversible, no gene assigned.
- Acetaldehyde [extracellular space] <=> Acetaldehyde [cytosol]. Acetaldehyde Reversible Transport, no gene assigned.
- N-acetyl-D-glucosamine [extracellular space] + Phosphoenolpyruvate [cytosol] => N-acetyl-D-glucosamine 6-phosphate(2-) [cytosol] + Pyruvate [cytosol]. N-Acetyl-D-glucosamine transport via PEP:Pyr PTS (EC 2.7.1.69), encoded by unknown gene and SAPM1_RS08000 and (SAPM1_RS12065 or SAPM1_RS02680) and (SAPM1_RS12065 or SAPM1_RS02680).
- N-acetylneuraminate [extracellular space] + ATP [cytosol] + Water [cytosol] => N-acetylneuraminate [cytosol] + ADP [cytosol] + proton [cytosol] + hydrogenphosphate [cytosol]. N-acetylneuraminic acid uptake via ABC transporter, no gene assigned.
- (R)-Acetoin [extracellular space] <=> (R)-Acetoin [cytosol]. R acetoin diffusion, no gene assigned.
- Acetate [extracellular space] <=> Acetate [cytosol]. acetate transporter, no gene assigned.
- Adenosine [extracellular space] + proton [extracellular space] <=> Adenosine [cytosol] + proton [cytosol]. Adenosine Transport Cnt3, encoded by SAPM1_RS13625.
- 2-Oxoglutarate [extracellular space] + proton [extracellular space] <=> 2-Oxoglutarate [cytosol] + proton [cytosol]. 2-oxoglutarate reversible transport via symport, encoded by SAPM1_RS09510.
- L-alanyl-L-aspartate [extracellular space] + ATP [cytosol] + Water [cytosol] => ADP [cytosol] + L-alanyl-L-aspartate [cytosol] + proton [cytosol] + hydrogenphosphate [cytosol]. L-alanyl-L-aspartate transport via ABC system, encoded by (SAPM1_RS03620 or SAPM1_RS03640) or (SAPM1_RS03650 or SAPM1_RS03610) or (SAPM1_RS03645 or SAPM1_RS03625) or SAPM1_RS13260 or (SAPM1_RS03630 or SAPM1_RS12205 or SAPM1_RS03635).
- L-alanyl-L-glutamine [extracellular space] + ATP [cytosol] + Water [cytosol] => ADP [cytosol] + L-alanyl-L-glutamine [cytosol] + proton [cytosol] + hydrogenphosphate [cytosol]. L-alanyl-L-glutamine transport via ABC system, encoded by (SAPM1_RS03640 or SAPM1_RS03620) or (SAPM1_RS03610 or SAPM1_RS03650) or (SAPM1_RS03625 or SAPM1_RS03645) or SAPM1_RS13260 or (SAPM1_RS03630 or SAPM1_RS03635 or SAPM1_RS12205).
- L-alanyl-L-glutamate [extracellular space] + ATP [cytosol] + Water [cytosol] => ADP [cytosol] + L-alanyl-L-glutamate [cytosol] + proton [cytosol] + hydrogenphosphate [cytosol]. L-alanyl-L-glutamate transport via ABC system, encoded by (SAPM1_RS03640 or SAPM1_RS03620) or (SAPM1_RS03650 or SAPM1_RS03610) or (SAPM1_RS03625 or SAPM1_RS03645) or SAPM1_RS13260 or (SAPM1_RS03635 or SAPM1_RS12205 or SAPM1_RS03630).
- L-alanylglycine [extracellular space] + ATP [cytosol] + Water [cytosol] => ADP [cytosol] + L-alanylglycine [cytosol] + proton [cytosol] + hydrogenphosphate [cytosol]. L-alanylglycine transport via ABC system, encoded by (SAPM1_RS03640 or SAPM1_RS03620) or (SAPM1_RS03610 or SAPM1_RS03650) or (SAPM1_RS03625 or SAPM1_RS03645) or SAPM1_RS13260 or (SAPM1_RS03635 or SAPM1_RS12205 or SAPM1_RS03630).
- L-alanyl-L-histidine [extracellular space] + ATP [cytosol] + Water [cytosol] => ADP [cytosol] + L-alanyl-L-histidine [cytosol] + proton [cytosol] + hydrogenphosphate [cytosol]. L-alanyl-L-histidine transport via ABC system, encoded by (SAPM1_RS03620 or SAPM1_RS03640) or (SAPM1_RS03650 or SAPM1_RS03610) or (SAPM1_RS03625 or SAPM1_RS03645) or SAPM1_RS13260 or (SAPM1_RS12205 or SAPM1_RS03635 or SAPM1_RS03630).
- L-alanyl-L-leucine [extracellular space] + ATP [cytosol] + Water [cytosol] => ADP [cytosol] + L-alanyl-L-leucine [cytosol] + proton [cytosol] + hydrogenphosphate [cytosol]. L-alanyl-L-leucine transport via ABC system, encoded by (SAPM1_RS03640 or SAPM1_RS03620) or (SAPM1_RS03650 or SAPM1_RS03610) or (SAPM1_RS03625 or SAPM1_RS03645) or SAPM1_RS13260 or (SAPM1_RS12205 or SAPM1_RS03635 or SAPM1_RS03630).
- L-alanine [extracellular space] <=> L-alanine [cytosol]. Transport of Alanine via Pat4, encoded by 1147034.3.486.peg or 1147034.3.2517.peg.
- L-alanyl-L-threonine [extracellular space] + ATP [cytosol] + Water [cytosol] => ADP [cytosol] + L-alanyl-L-threonine [cytosol] + proton [cytosol] + hydrogenphosphate [cytosol]. L-alanyl-L-threonine transport via ABC system, encoded by (SAPM1_RS03620 or SAPM1_RS03640) or (SAPM1_RS03650 or SAPM1_RS03610) or (SAPM1_RS03645 or SAPM1_RS03625) or SAPM1_RS13260 or (SAPM1_RS12205 or SAPM1_RS03635 or SAPM1_RS03630).
- L-alanine [extracellular space] + proton [extracellular space] => L-alanine [cytosol] + proton [cytosol]. L-alanine transport in via proton symport, encoded by SAPM1_RS06565.
- L-alanine [extracellular space] + Sodium [extracellular space] => L-alanine [cytosol] + Sodium [cytosol]. Alanine-Sodium Symporter, encoded by SAPM1_RS12470.
- Arbutin [extracellular space] + Phosphoenolpyruvate [cytosol] => Arbutin 6-phosphate [cytosol] + Pyruvate [cytosol]. arbutin transport via PEP:Pyr PTS, encoded by unknown genes and SAPM1_RS08000 and unknown gene.
- L-arabinose [extracellular space] + ATP [cytosol] + Water [cytosol] => ADP [cytosol] + L-arabinose [cytosol] + proton [cytosol] + hydrogenphosphate [cytosol]. L-arabinose transport via ABC system (EC 3.6.3.17), encoded by SAPM1_RS12325.
- L-arginine [extracellular space] + ATP [cytosol] + Water [cytosol] => ADP [cytosol] + L-arginine [cytosol] + proton [cytosol] + hydrogenphosphate [cytosol]. L-arginine transport via ABC system (EC 3.6.3.21), encoded by 1147034.3.636_30.peg.
- L-arginine [extracellular space] + Ornithine [cytosol] <=> L-arginine [cytosol] + Ornithine [extracellular space]. Y+Lat2 Utilized Transport, encoded by 1147034.3.1044.peg or 1147034.3.1429.peg.
- Arsenobetaine [extracellular space] + ATP [cytosol] + Water [cytosol] => ADP [cytosol] + Arsenobetaine [cytosol] + proton [cytosol] + hydrogenphosphate [cytosol]. arsenobetaine transport in via ABC system, encoded by unknown gene and SAPM1_RS10980 and unknown gene.
- Arsenobetaine [extracellular space] + proton [extracellular space] <=> Arsenobetaine [cytosol] + proton [cytosol]. arsenobetaine transport in via proton symport, encoded by SAPM1_RS00755 or SAPM1_RS06600.
- arsenite [extracellular space] <=> arsenite [cytosol]. arsenite transport via diffusion, encoded by SAPM1_RS02910.
- arsenate [extracellular space] <=> arsenate [cytosol]. Arsenate transport via permease, encoded by SAPM1_RS02910.
- L-aspartate [extracellular space] + proton [extracellular space] <=> L-aspartate [cytosol] + proton [cytosol]. L-aspartate reversible transport via proton symport, encoded by SAPM1_RS12850.
- ATP [cytosol] + Biotin [extracellular space] + Water [cytosol] => ADP [cytosol] + Biotin [cytosol] + proton [cytosol] + hydrogenphosphate [cytosol]. Biotin transport via ABC system, encoded by 1147034.3.1646_16.peg.
- Benzamide [extracellular space] + proton [extracellular space] <=> Benzamide [cytosol] + proton [cytosol]. Benzamide transport via proton symport, no gene assigned.
- benzoate [cytosol] => benzoate [extracellular space]. beta-glucuronidase reaction product export Benzoate, no gene assigned.
- calcium(2+) [extracellular space] + proton [cytosol] => calcium(2+) [cytosol] + proton [extracellular space]. Calcium transport via proton antiport, irreversible, no gene assigned.
- ATP [cytosol] + Cadmium [cytosol] + Water [cytosol] => ADP [cytosol] + Cadmium [extracellular space] + proton [cytosol] + hydrogenphosphate [cytosol]. cadmium transport out via ABC system (EC 3.6.3.3, 3.6.3.46), encoded by SAPM1_RS01600.
- ATP [cytosol] + L-cysteinylglycine [extracellular space] + Water [cytosol] => ADP [cytosol] + L-cysteinylglycine [cytosol] + proton [cytosol] + hydrogenphosphate [cytosol]. L-cysteinylglycine transport via ABC system, encoded by (SAPM1_RS03620 or SAPM1_RS03640) or (SAPM1_RS03610 or SAPM1_RS03650) or (SAPM1_RS03645 or SAPM1_RS03625) or SAPM1_RS13260 or (SAPM1_RS03630 or SAPM1_RS03635 or SAPM1_RS12205).
- ATP [cytosol] + Choline [extracellular space] + Water [cytosol] => ADP [cytosol] + Choline [cytosol] + proton [cytosol] + hydrogenphosphate [cytosol]. choline transport via ABC system, encoded by (SAPM1_RS13165 and SAPM1_RS13170 and SAPM1_RS13175 and SAPM1_RS13180) or SAPM1_RS10975.
- Choline [extracellular space] + proton [extracellular space] <=> Choline [cytosol] + proton [cytosol]. choline transport via proton symport, reversible, encoded by SAPM1_RS10455.
- ATP [cytosol] + Choline sulfate [extracellular space] + Water [cytosol] => ADP [cytosol] + Choline sulfate [cytosol] + proton [cytosol] + hydrogenphosphate [cytosol]. Choline ABC transport, encoded by SAPM1_RS13165 and SAPM1_RS13170 and SAPM1_RS13175 and SAPM1_RS13180.
- Carbon dioxide [extracellular space] <=> Carbon dioxide [cytosol]. CO2 Transporter via Diffusion, no gene assigned.
- Co2+ [cytosol] <=> Co2+ [extracellular space]. cobalt transport in/out via permease (no H+), encoded by SAPM1_RS12815 or SAPM1_RS13710.
- ATP [cytosol] + L-Carnitine [extracellular space] + Water [cytosol] => ADP [cytosol] + L-Carnitine [cytosol] + proton [cytosol] + hydrogenphosphate [cytosol]. L-carnitine transport via ABC system, encoded by SAPM1_RS13180 and SAPM1_RS13175 and SAPM1_RS13170 and SAPM1_RS13165.
- ATP [cytosol] + crotonobetaine [extracellular space] + Water [cytosol] => ADP [cytosol] + crotonobetaine [cytosol] + proton [cytosol] + hydrogenphosphate [cytosol]. Crotono-betaine ABC transport, encoded by unknown genes and SAPM1_RS10980.
- ATP [cytosol] + L-cysteine [extracellular space] + Water [cytosol] => ADP [cytosol] + L-cysteine [cytosol] + proton [cytosol] + hydrogenphosphate [cytosol]. L-cysteine transport via ABC system (EC 3.6.3.21), encoded by SAPM1_RS13000.
- Cytidine [extracellular space] + proton [extracellular space] => Cytidine [cytosol] + proton [cytosol]. cytidine transport in via proton symport, encoded by SAPM1_RS13625.
- Cytidine [extracellular space] + Sodium [extracellular space] => Cytidine [cytosol] + Sodium [cytosol]. Cytidine Transport in via Sodium Symport, encoded by SAPM1_RS11830.
- Diacetyl [cytosol] + proton [extracellular space] => Diacetyl [extracellular space] + proton [cytosol]. diacetyl transport out via proton antiport, no gene assigned.
- 2-deoxyadenosine [extracellular space] + proton [extracellular space] <=> 2-deoxyadenosine [cytosol] + proton [cytosol]. deoxyadenosine transport in via proton symport reversible, encoded by SAPM1_RS13625 and unknown gene.
- D-alanine [extracellular space] + proton [extracellular space] <=> D-alanine [cytosol] + proton [cytosol]. D-Alanine Transport via Proton Symport, encoded by (SAPM1_RS13130 or SAPM1_RS02525) or SAPM1_RS06565 or (unknown gene and (SAPM1_RS02525 or SAPM1_RS13130)).
- Deoxycytidine [extracellular space] + proton [extracellular space] <=> Deoxycytidine [cytosol] + proton [cytosol]. deoxycytidine transport in via proton symport reversible, encoded by SAPM1_RS13625.
- ATP [cytosol] + Gemcitabine [extracellular space] + Water [cytosol] => ADP [cytosol] + Gemcitabine [cytosol] + proton [cytosol] + hydrogenphosphate [cytosol]. Gemcitabine (2,2-difluorodeoxycytidine) Purine nucleoside ABC transporter, no gene assigned.
- 2,2-Difluorodeoxyuridine [cytosol] => 2,2-Difluorodeoxyuridine [extracellular space]. 2,2-Difluorodeoxyuridine export, no gene assigned.
- Deoxyguanosine [extracellular space] + proton [extracellular space] => Deoxyguanosine [cytosol] + proton [cytosol]. deoxyguanosine transport in via proton symport, encoded by SAPM1_RS13625.
- Deoxyinosine [extracellular space] + proton [extracellular space] => Deoxyinosine [cytosol] + proton [cytosol]. deoxyinosine transport in via proton symport, encoded by SAPM1_RS13625.
- ATP [cytosol] + 2-deoxy-D-ribose [extracellular space] + Water [cytosol] => ADP [cytosol] + 2-deoxy-D-ribose [cytosol] + proton [cytosol] + hydrogenphosphate [cytosol]. Deoxyribose transport via ABC system, encoded by SAPM1_RS12045 and unknown genes.
- proton [extracellular space] + D-serine [extracellular space] <=> proton [cytosol] + D-serine [cytosol]. d_Serine transport via proton symport, encoded by SAPM1_RS02525 or SAPM1_RS13130.
- Deoxyuridine [extracellular space] + proton [extracellular space] => Deoxyuridine [cytosol] + proton [cytosol]. deoxyuridine transport in via proton symport, encoded by SAPM1_RS13625.
- proton [extracellular space] + D-lactate [extracellular space] <=> proton [cytosol] + D-lactate [cytosol]. D-Lactate Transport via Proton Symport, no gene assigned.
- Ethanol [extracellular space] + proton [extracellular space] <=> Ethanol [cytosol] + proton [cytosol]. ethanol reversible transport via proton symport, no gene assigned.
- L-Fucose 1-phosphate [extracellular space] + 2 hydrogenphosphate [cytosol] <=> L-Fucose 1-phosphate [cytosol] + 2 hydrogenphosphate [extracellular space]. Fucose 1-phosphate transport via phosphate antiport, encoded by SAPM1_RS12285.
- ATP [cytosol] + Fe2+ [extracellular space] + Water [cytosol] => ADP [cytosol] + Fe2+ [cytosol] + proton [cytosol] + hydrogenphosphate [cytosol]. iron (II) transport via ABC system, encoded by SAPM1_RS01725 or SAPM1_RS01565.
- ATP [cytosol] + Fe3+ [extracellular space] + Water [cytosol] => ADP [cytosol] + Fe3+ [cytosol] + proton [cytosol] + hydrogenphosphate [cytosol]. iron (III) transport via ABC system (EC 3.6.3.30), no gene assigned.
- Fe3+ [extracellular space] => Fe3+ [cytosol]. iron III transport, encoded by SAPM1_RS11680 and SAPM1_RS11685.
- ATP [cytosol] + Ferrichrome [extracellular space] + Water [cytosol] => ADP [cytosol] + Ferrichrome [cytosol] + proton [cytosol] + hydrogenphosphate [cytosol]. Ferrichrome transport via ABC module, encoded by (SAPM1_RS10915 and SAPM1_RS10910 and (SAPM1_RS10925 or SAPM1_RS10920)) or (unknown gene and SAPM1_RS09080 and unknown genes or (SAPM1_RS00800 and SAPM1_RS00805) or (SAPM1_RS08225 or SAPM1_RS00795 or SAPM1_RS12670).
- ATP [cytosol] + 2 Citrate [extracellular space] + Fe3+ [extracellular space] + Water [cytosol] => ADP [cytosol] + 2 Citrate [cytosol] + Fe3+ [cytosol] + proton [cytosol] + hydrogenphosphate [cytosol]. iron (III) dicitrate transport via ABC system, encoded by SAPM1_RS09260.
- ATP [cytosol] + Folate [cytosol] + Water [cytosol] => ADP [cytosol] + Folate [extracellular space] + proton [cytosol] + hydrogenphosphate [cytosol]. Folate Transport by ABCa11, encoded by 1147034.3.1585_26.peg or 1147034.3.1586_27.peg or 1147034.3.1587_27.peg.
- Formate [extracellular space] + proton [extracellular space] <=> Formate [cytosol] + proton [cytosol]. formate transport in via proton symport, encoded by SAPM1_RS11870 or SAPM1_RS12945.
- D-Fructose [extracellular space] + Phosphoenolpyruvate [cytosol] => D-Fructose 1-phosphate [cytosol] + Pyruvate [cytosol]. D-fructose transport via PEP:Pyr PTS, encoded by SAPM1_RS11085 and SAPM1_RS11085 and unknown gene and SAPM1_RS08000 and SAPM1_RS11085.
- D-Glucose 6-phosphate [extracellular space] + 2 hydrogenphosphate [cytosol] => D-Glucose 6-phosphate [cytosol] + 2 hydrogenphosphate [extracellular space]. Glucose-6-phosphate transport via phosphate antiport, encoded by SAPM1_RS12285.
- galactitol [extracellular space] + Phosphoenolpyruvate [cytosol] => Galactitol 1-phosphate [cytosol] + Pyruvate [cytosol]. Galactitol transport via PEP:Pyr PTS, encoded by SAPM1_RS12165 and SAPM1_RS08000 and unknown gene and SAPM1_RS12160 and SAPM1_RS12155.
- ATP [cytosol] + D-Galactose [extracellular space] + Water [cytosol] => ADP [cytosol] + D-Galactose [cytosol] + proton [cytosol] + hydrogenphosphate [cytosol]. D-galactose transport via ABC system (EC 3.6.3.17), no gene assigned.
- D-Glucosamine [extracellular space] + Phosphoenolpyruvate [cytosol] => D-Glucosamine 6-phosphate [cytosol] + Pyruvate [cytosol]. D-glucosamine transport via PEP:Pyr PTS, encoded by SAPM1_RS08000 and unknown gene.
- ATP [cytosol] + gamma-butyrobetaine [extracellular space] + Water [cytosol] => ADP [cytosol] + gamma-butyrobetaine [cytosol] + proton [cytosol] + hydrogenphosphate [cytosol]. gbbtn[c] ABC transport, encoded by unknown genes and SAPM1_RS10980.
- D-gluconate [extracellular space] + proton [extracellular space] <=> D-gluconate [cytosol] + proton [cytosol]. D-gluconate transport via proton symport, reversible, encoded by SAPM1_RS09920.
- ATP [cytosol] + D-glucose [extracellular space] + Water [cytosol] => ADP [cytosol] + D-glucose [cytosol] + proton [cytosol] + hydrogenphosphate [cytosol]. D-glucose transport via ABC system (EC 3.6.3.17), encoded by SAPM1_RS12325.
- D-glucose [extracellular space] + Phosphoenolpyruvate [cytosol] => D-Glucose 6-phosphate [cytosol] + Pyruvate [cytosol]. D-glucose transport via PEP:Pyr PTS, encoded by ((SAPM1_RS04280 or SAPM1_RS01500) and (SAPM1_RS01500 or SAPM1_RS04280 or SAPM1_RS06245) and (SAPM1_RS01500 or SAPM1_RS04280)) or (SAPM1_RS08000 and unknown gene and (SAPM1_RS01500 or SAPM1_RS04280) and (SAPM1_RS01500 or SAPM1_RS04280 or SAPM1_RS06245) and (SAPM1_RS01500 or SAPM1_RS04280)) or (SAPM1_RS12180 and SAPM1_RS12180).
- ATP [cytosol] + L-glutamine [extracellular space] + Water [cytosol] => ADP [cytosol] + L-glutamine [cytosol] + proton [cytosol] + hydrogenphosphate [cytosol]. L-glutamine transport via ABC system (EC 3.6.3.21), encoded by 1147034.3.637_24.peg.
- ATP [cytosol] + L-glutamate [extracellular space] + Water [cytosol] => ADP [cytosol] + L-glutamate [cytosol] + proton [cytosol] + hydrogenphosphate [cytosol]. L-glutamate transport via ABC system (EC 3.6.3.21), encoded by SAPM1_RS03415.
- L-glutamate [extracellular space] + proton [extracellular space] <=> L-glutamate [cytosol] + proton [cytosol]. L-glutamate transport via proton symport, reversible, encoded by SAPM1_RS12850.
- ATP [cytosol] + Glycyl-L-asparagine [extracellular space] + Water [cytosol] => ADP [cytosol] + Glycyl-L-asparagine [cytosol] + proton [cytosol] + hydrogenphosphate [cytosol]. Glycyl-L-asparagine transport via ABC system, encoded by (SAPM1_RS03640 or SAPM1_RS03620) or (SAPM1_RS03610 or SAPM1_RS03650) or (SAPM1_RS03645 or SAPM1_RS03625) or SAPM1_RS13260 or (SAPM1_RS03630 or SAPM1_RS12205 or SAPM1_RS03635).
- ATP [cytosol] + Glycyl-L-aspartate [extracellular space] + Water [cytosol] => ADP [cytosol] + Glycyl-L-aspartate [cytosol] + proton [cytosol] + hydrogenphosphate [cytosol]. Glycyl-L-aspartate transport via ABC system, encoded by (SAPM1_RS03640 or SAPM1_RS03620) or (SAPM1_RS03650 or SAPM1_RS03610) or (SAPM1_RS03645 or SAPM1_RS03625) or SAPM1_RS13260 or (SAPM1_RS03635 or SAPM1_RS12205 or SAPM1_RS03630).
- ATP [cytosol] + glycine betaine [extracellular space] + Water [cytosol] => ADP [cytosol] + glycine betaine [cytosol] + proton [cytosol] + hydrogenphosphate [cytosol]. Glycine betaine transport via ABC system, encoded by (SAPM1_RS10980 and unknown genes or SAPM1_RS10980.
- glycine betaine [extracellular space] + proton [extracellular space] <=> glycine betaine [cytosol] + proton [cytosol]. Glycine betaine transport via proton symport, reversible, encoded by SAPM1_RS00755 or SAPM1_RS06600.
- Glycerol 3-phosphate [extracellular space] + proton [extracellular space] => Glycerol 3-phosphate [cytosol] + proton [cytosol]. glycerol-3-phosphate transport in via proton symport irreversible, encoded by SAPM1_RS11720.
- ATP [cytosol] + Gly-Cys [extracellular space] + Water [cytosol] => ADP [cytosol] + Gly-Cys [cytosol] + proton [cytosol] + hydrogenphosphate [cytosol]. Gly-Cys ABC transporter, encoded by (SAPM1_RS03620 or SAPM1_RS03640) or (SAPM1_RS03650 or SAPM1_RS03610) or (SAPM1_RS03645 or SAPM1_RS03625) or SAPM1_RS13260 or (SAPM1_RS03630 or SAPM1_RS03635 or SAPM1_RS12205).
- Glycerol [cytosol] <=> Glycerol [extracellular space]. Glycerol Transport via Channel, encoded by SAPM1_RS06905.
- ATP [cytosol] + Glycyl-L-glutamine [extracellular space] + Water [cytosol] => ADP [cytosol] + Glycyl-L-glutamine [cytosol] + proton [cytosol] + hydrogenphosphate [cytosol]. Glycyl-L-glutamine transport via ABC system, encoded by (SAPM1_RS03640 or SAPM1_RS03620) or (SAPM1_RS03610 or SAPM1_RS03650) or (SAPM1_RS03645 or SAPM1_RS03625) or SAPM1_RS13260 or (SAPM1_RS03630 or SAPM1_RS03635 or SAPM1_RS12205).
- ATP [cytosol] + Glycyl-L-glutamate [extracellular space] + Water [cytosol] => ADP [cytosol] + Glycyl-L-glutamate [cytosol] + proton [cytosol] + hydrogenphosphate [cytosol]. Glycyl-L-glutamate transport via ABC system, encoded by (SAPM1_RS03620 or SAPM1_RS03640) or (SAPM1_RS03610 or SAPM1_RS03650) or (SAPM1_RS03645 or SAPM1_RS03625) or SAPM1_RS13260 or (SAPM1_RS03630 or SAPM1_RS03635 or SAPM1_RS12205).
- Glycylleucine [extracellular space] + proton [extracellular space] => Glycylleucine [cytosol] + proton [cytosol]. Transport of Glycylleucine by the Apical Pept1 Amino Acid Transporters, encoded by (SAPM1_RS03620 or SAPM1_RS03640) or (SAPM1_RS03650 or SAPM1_RS03610) or (SAPM1_RS03625 or SAPM1_RS03645) or SAPM1_RS13260 or (SAPM1_RS12205 or SAPM1_RS03635 or SAPM1_RS03630).
- ATP [cytosol] + Glycyl-L-methionine [extracellular space] + Water [cytosol] => ADP [cytosol] + Glycyl-L-methionine [cytosol] + proton [cytosol] + hydrogenphosphate [cytosol]. Glycyl-L-methionine transport via ABC system, encoded by (SAPM1_RS03620 or SAPM1_RS03640) or (SAPM1_RS03650 or SAPM1_RS03610) or (SAPM1_RS03645 or SAPM1_RS03625) or SAPM1_RS13260 or (SAPM1_RS03630 or SAPM1_RS12205 or SAPM1_RS03635).
- ATP [cytosol] + Glycylphenylalanine [extracellular space] + Water [cytosol] => ADP [cytosol] + Glycylphenylalanine [cytosol] + proton [cytosol] + hydrogenphosphate [cytosol]. Glycyl-L-phenylalanine transport via ABC system, encoded by (SAPM1_RS03620 or SAPM1_RS03640) or (SAPM1_RS03650 or SAPM1_RS03610) or (SAPM1_RS03645 or SAPM1_RS03625) or SAPM1_RS13260 or (SAPM1_RS12205 or SAPM1_RS03635 or SAPM1_RS03630).